# De Novo Triacylglycerol Biosynthesis TG(18:0/18:3(6Z,9Z,12Z)/20:3(5Z,8Z,11Z)) (SMP0065893, PW066903)

Organism: Mus musculus
Category: Metabolic
Propagated by homology from PW019484

## Description
A triglyceride (TG, triacylglycerol, TAG, or triacylglyceride) is an ester derived from glycerol and three fatty acids. Triglycerides are the main constituents of body fat in humans and other animals, as well as vegetable fat. They are also present in the blood to enable the bidirectional transference of adipose fat and blood glucose from the liver, and are a major component of human skin oils (Wikipedia). De novo biosynthesis of triglycerides is also known as the phosphatidic acid pathway, and it is mainly associated with the liver and adipose tissue. All membrane-localized enzymes are coloured dark green in the image. First, dihydroxyacetone phosphate (or glycerone phosphate) from glycolysis is used by the cytosolic enzyme glycerol-3-phosphate dehydrogenase [NAD(+)] to synthesize sn-glycerol 3-phosphate. Second, the mitochondrial outer membrane enzyme glycerol-3-phosphate acyltransferase esterifies an acyl-group to the sn-1 position of sn-glycerol 3-phosphate to form 1-acyl-sn-glycerol 3-phosphate (lysophosphatidic acid or LPA). The next three steps are localized to the endoplasmic reticulum membrane. The enzyme 1-acyl-sn-glycerol-3-phosphate acyltransferase converts LPA into phosphatidic acid (1,2-diacyl-sn-glycerol 3-phosphate) by esterifying an acyl-group to the sn-2 position of the glycerol backbone. Next, magnesium-dependent phosphatidate phosphatase catalyzes the conversion of phosphatidic acid into diacylglycerol. Last, the enzyme diacylglycerol O-acyltransferase synthesizes triacylglycerol from diacylglycerol and a fatty acyl-CoA.

## Reactions and transport
1. NADH + Dihydroxyacetone phosphate + Hydrogen Ion => NAD + Glycerol 3-phosphate; catalysed by Glycerol-3-phosphate dehydrogenase [NAD(+)], cytoplasmic (Gpd1)
2. Stearoyl-CoA + Glycerol 3-phosphate => Coenzyme A + LPA(18:0/0:0); catalysed by Glycerol-3-phosphate acyltransferase 1, mitochondrial (Gpam)
3. Transport: LPA(18:0/0:0) [Mitochondrial Outer Membrane] => LPA(18:0/0:0) [Endoplasmic Reticulum Membrane]
4. LPA(18:0/0:0) + gamma-Linolenoyl-CoA => Coenzyme A + PA(18:0/18:3(6Z,9Z,12Z)); catalysed by 1-acyl-sn-glycerol-3-phosphate acyltransferase beta (Agpat2)
5. PA(18:0/18:3(6Z,9Z,12Z)) + Water => DG(18:0/18:3(6Z,9Z,12Z)/0:0) + Phosphate; catalysed by Phosphatidate phosphatase LPIN1 (Lpin1)
6. DG(18:0/18:3(6Z,9Z,12Z)/0:0) + Meadoyl-CoA => Coenzyme A + TG(18:0/18:3(6Z,9Z,12Z)/20:3(5Z,8Z,11Z)); catalysed by Diacylglycerol O-acyltransferase 1 (Dgat1)

## Linked pathways
Glycolysis via Dihydroxyacetone phosphate

## Proteins
Diacylglycerol O-acyltransferase 1 (Dgat1, Q9Z2A7); Glycerol-3-phosphate acyltransferase 1, mitochondrial (Gpam, Q61586); Phosphatidate phosphatase LPIN1 (Lpin1, Q91ZP3); 1-acyl-sn-glycerol-3-phosphate acyltransferase beta (Agpat2, Q8K3K7); Glycerol-3-phosphate dehydrogenase [NAD(+)], cytoplasmic (Gpd1, P13707)

## Metabolites
Coenzyme A; DG(18:0/18:3(6Z,9Z,12Z)/0:0); Dihydroxyacetone phosphate; Glycerol 3-phosphate; Hydrogen Ion; LPA(18:0/0:0); Meadoyl-CoA; NAD; NADH; PA(18:0/18:3(6Z,9Z,12Z)); Phosphate; Stearoyl-CoA; TG(18:0/18:3(6Z,9Z,12Z)/20:3(5Z,8Z,11Z)); Water; gamma-Linolenoyl-CoA

## References
PMID 8944226